Cardiolipin Biosynthesis CL(11:0/i-12:0/17:0/22:0) (SMP0261144)

Organism: Mus musculus
Category: Metabolite Pathway / Metabolic

Summary:
Cardiolipin (CL) is an important component of the inner mitochondrial membrane where it constitutes about 20% of the total lipid composition. It is essential for the optimal function of numerous enzymes that are involved in mitochondrial energy metabolism (Wikipedia). Cardiolipin biosynthesis occurs mainly in the mitochondria, but there also exists an alternative synthesis route for CDP-diacylglycerol that takes place in the endoplasmic reticulum. This second route may supplement this pathway. All membrane-localized enzymes are coloured dark green in the image. First, dihydroxyacetone phosphate (or glycerone phosphate) from glycolysis is used by the cytosolic enzyme glycerol-3-phosphate dehydrogenase [NAD(+)] to synthesize sn-glycerol 3-phosphate. Second, the mitochondrial outer membrane enzyme glycerol-3-phosphate acyltransferase esterifies an acyl-group to the sn-1 position of sn-glycerol 3-phosphate to form 1-acyl-sn-glycerol 3-phosphate (lysophosphatidic acid or LPA). Third, the enzyme 1-acyl-sn-glycerol-3-phosphate acyltransferase converts LPA into phosphatidic acid (PA or 1,2-diacyl-sn-glycerol 3-phosphate) by esterifying an acyl-group to the sn-2 position of the glycerol backbone. PA is then transferred to the inner mitochondrial membrane to continue cardiolipin synthesis. Fourth, magnesium-dependent phosphatidate cytidylyltransferase catalyzes the conversion of PA into CDP-diacylglycerol. Fifth, CDP-diacylglycerol--glycerol-3-phosphate 3-phosphatidyltransferase synthesizes phosphatidylglycerophosphate (PGP). Sixth, phosphatidylglycerophosphatase and protein-tyrosine phosphatase dephosphorylates PGP to form phosphatidylglycerol (PG). Last, cardiolipin synthase catalyzes the synthesis of cardiolipin by transferring a phosphatidyl group from a second CDP-diacylglycerol to PG. It requires a divalent metal cation cofactor.

References:
PMID 3027100, PMID 3755721, PMID 3015943, PMID 1721057, PMID 16682971, PMID 16141072